Thiamine metabolism in Enterococcus faecalis B15725
Subsystem of AGORA2 Enterococcus faecalis B15725, a genome-scale metabolic model of Enterococcus faecalis B15725, version 2.01. It holds 9 reactions and 10 genes.

- Adenylyl-[ThiS protein] + S-sulfanylcysteine-[IscS protein] + NADPH ⇌ AMP + HS-[IscS protein] + NADP+ + Thiocarboxy-[ThiS protein] in the cytosol. tRNA uracil 4-sulfurtransferase, encoded by 1151186.3.2440_15.peg.
- ATP + L-cysteine + 1-deoxy-D-xylulose 5-phosphate + L-tyrosine → 4-Hydroxy-benzyl alcohol + 4-Methyl-5-(2-phosphoethyl)-thiazole + L-alanine + AMP + CO2 + H2O + H+ + Diphosphate in the cytosol. thiazole phosphate synthesis, encoded by unknown genes and (Q93_RS05350 or Q93_RS07320) and unknown genes.
- 2-Methyl-4-amino-5-hydroxymethylpyrimidine diphosphate + 4-Methyl-5-(2-phosphoethyl)-thiazole + H+ → Diphosphate + Thiamin monophosphate in the cytosol. thiamine-phosphate diphosphorylase (EC 2.5.1.3), encoded by Q93_RS19565.
- 2-Methyl-4-amino-5-hydroxymethylpyrimidine diphosphate + 4-Methyl-5-[2-(phosphonooxy)ethyl]-1,3-thiazole-2-carboxylate + 2 H+ ⇌ CO2 + Diphosphate + Thiamin monophosphate in the cytosol. Thiamine-phosphate diphosphorylase, encoded by 1151186.3.2830_5.peg.
- ATP + Thiamin → AMP + H+ + Thiamine diphosphate in the cytosol. Thiamin Pyrophosphokinase (Ec 2.7.6.2), encoded by Q93_RS08310.
- H2O + Thiamin → 4-Amino-5-hydroxymethyl-2-methylpyrimidine + 4-Methyl-5-(2-hydroxyethyl)-thiazole + H+ in the cytosol. thiaminase (EC 3.5.99.2), encoded by Q93_RS19515.
- 4-Amino-5-hydroxymethyl-2-methylpyrimidine + ATP → 4-Amino-2-methyl-5-phosphomethylpyrimidine + ADP + H+ in the cytosol. hydroxymethylpyrimidine kinase (ATP) (EC 2.7.1.49), encoded by Q93_RS19560.
- 4-Amino-2-methyl-5-phosphomethylpyrimidine + ATP → 2-Methyl-4-amino-5-hydroxymethylpyrimidine diphosphate + ADP in the cytosol. phosphomethylpyrimidine kinase (EC 2.7.4.7), encoded by 1151186.3.2829_18.peg.
- 4-Methyl-5-(2-hydroxyethyl)-thiazole + ATP → 4-Methyl-5-(2-phosphoethyl)-thiazole + ADP + H+ in the cytosol. hydroxyethylthiazole kinase (EC 2.7.1.50), encoded by Q93_RS19570.

Genes: Q93_RS19570, Q93_RS19560, 1151186.3.2829_18.peg, 1151186.3.2440_15.peg, Q93_RS05350, Q93_RS07320, Q93_RS08310, Q93_RS19515, Q93_RS19565, 1151186.3.2830_5.peg